FNEB6-bin-1 (celawson87/reverseEcology): Glycerophospholipid metabolism
Organism: an organism or community that the file does not name
6 reactions and 4 genes.
The model file names no subsystems; reactions are grouped by the subsystem or pathway that their identifiers have in BiGG, VMH, KEGG or MetaCyc, so a group may be only a fragment of its pathway.

1. sn-Glycero-3-phosphocholine glycerophosphohydrolase, EC 3.1.4.2, 3.1.4.46
   H2O + Glycerophosphocholine -> H+ + Glycerol-3-phosphate + Choline  (cytosol)
   Genes: FNEB6-bin-1_CDS_3007

2. sn-Glycerol-3-phosphate:NADP+ 2-oxidoreductase, EC 1.1.1.94
   NADP + Glycerol-3-phosphate <-> NADPH + H+ + Glycerone-phosphate  (cytosol)
   Genes: FNEB6-bin-1_CDS_3018 or FNEB6-bin-1_CDS_3018

3. sn-Glycerol-3-phosphate:NAD+ 2-oxidoreductase, EC 1.1.1.8, 1.1.1.94
   NAD + Glycerol-3-phosphate <-> NADH + H+ + Glycerone-phosphate  (cytosol)
   Genes: FNEB6-bin-1_CDS_3018 or FNEB6-bin-1_CDS_3018

4. sn-Glycerol-3-phosphate:(acceptor) 2-oxidoreductase, EC 1.1.5.3, 1.1.99.5
   FAD + H+ + Glycerol-3-phosphate <-> Glycerone-phosphate + FADH2  (cytosol)
   Genes: FNEB6-bin-1_CDS_2231

5. sn-Glycero-3-phosphoethanolamine glycerophosphohydrolase, EC 3.1.4.2, 3.1.4.46
   H2O + Glycerophosphoethanolamine -> H+ + Glycerol-3-phosphate + Aminoethanol  (cytosol)
   Genes: FNEB6-bin-1_CDS_3007

6. ethanolamine ammonia lyase acetaldehyde forming, EC 4.3.1.7
   Aminoethanol -> NH3 + Acetaldehyde  (cytosol)
   Genes: FNEB6-bin-1_CDS_1928